Valine, leucine and isoleucine biosynthesis in an organism or community that the file does not name
Subsystem of Model Exported from COBRA Toolbox (emilpaulitz/PCM), a genome-scale metabolic model of an organism or community that the file does not name. It holds 20 reactions and 16 genes.

reaction | equation | compartment | EC | gene rule | PMID
L-threonine ammonia-lyase (2-oxobutanoate-forming) | L-Threonine => Ammonia + 2-Oxobutanoate | chloroplast | 4.3.1.19 | ATZin9_3G18890 | -
pyruvate:2-oxobutanoate acetaldehydetransferase (decarboxylating) | Pyruvate + 2 H+, proton + 2-Oxobutanoate => CO2, carbon dioxide + (S)-2-Aceto-2-hydroxybutanoate | chloroplast | 2.2.1.6 | ATZin9_3G44090 | -
(S)-2-Aceto-2-hydroxybutanoate:NADP+ oxidoreductase (isomerizing) | (S)-2-Aceto-2-hydroxybutanoate <=> (R)-3-Hydroxy-3-methyl-2-oxopentanoate | chloroplast | 1.1.1.86 | ATZin9_3G53670 | -
(R)-2,3-Dihydroxy-3-methylpentanoate:NADP+ oxidoreductase (isomerizing) | NADP+ + (R)-2,3-Dihydroxy-3-methylpentanoate <=> NADPH + H+, proton + (R)-3-Hydroxy-3-methyl-2-oxopentanoate | chloroplast | 1.1.1.86 | ATZin9_3G53670 | -
L-Isoleucine:2-oxoglutarate aminotransferase | alpha-Ketoglutarate, 2-Oxoglutarate + H+, proton + L-Isoleucine <=> Glutamate + (S)-3-Methyl-2-oxopentanoic acid | chloroplast | 2.6.1.42 | ATZin9_3G45160 | -
L-Leucine:2-oxoglutarate aminotransferase | alpha-Ketoglutarate, 2-Oxoglutarate + L-Leucine <=> Glutamate + 4-Methyl-2-oxopentanoate | chloroplast | 2.6.1.42 | ATZin9_3G45160 | -
L-Valine:2-oxoglutarate aminotransferase | alpha-Ketoglutarate, 2-Oxoglutarate + L-Valine <=> Glutamate + 3-Methyl-2-oxobutanoate | chloroplast | 2.6.1.42 | ATZin9_3G45160 | -
acetyl-CoA:3-methyl-2-oxobutanoate C-acetyltransferase (thioester-hydrolysing, carboxymethyl-forming); | H2O, water + [FA0705] CoA 2:0 [Acetyl coenzyme A] + 3-Methyl-2-oxobutanoate => CoA + H+, proton + alpha-Isopropylmalate | chloroplast | 2.3.3.13 | ATZin9_1G27040 or ATZin9_1G65900 or ATZin9_5G29640 or ATZin9_5G29650 or ATZin9_5G29660 | -
2-Isopropylmalate hydro-lyase | 2 H+, proton + alpha-Isopropylmalate <=> H2O, water + 2-Isopropylmaleate | chloroplast | 4.2.1.33 | ATZin9_2G43210 and ATZin9_4G21050 | -
3-Isopropylmalate hydro-lyase | 2 H+, proton + (2R,3S)-3-Isopropylmalate <=> H2O, water + 2-Isopropylmaleate | chloroplast | 4.2.1.33 | ATZin9_2G43210 and ATZin9_4G21050 | -
(R)-2,3-Dihydroxy-3-methylbutanoate hydro-lyase | (R)-2,3-dihydroxy-3-methylbutanoate <=> H2O, water + 3-Methyl-2-oxobutanoate | chloroplast | 4.2.1.9 | ATZin9_3G33060 | -
2-methylmaleate hydratase; | H2O, water + 2-Methylmaleate => D-erythro-3-Methylmalate | chloroplast | 4.2.1.35 | - | -
(2R,3S)-3-methylmalate:NAD+ oxidoreductase | NADH + CO2, carbon dioxide + 2 H+, proton + 2-Oxobutanoate <=> NAD+ + D-erythro-3-Methylmalate | chloroplast | 1.1.1.85 | At1g31180 or At1g80560 or At5g14200 | -
rxn05109 | H2O, water + Pyruvate + [FA0705] CoA 2:0 [Acetyl coenzyme A] + H+, proton => CoA + (R)-2-Methylmalate | chloroplast | 2.3.3.21 | - | -
(R)-2-methylmalate hydro-lyase (2-methylmaleate-forming) | (R)-2-Methylmalate => H2O, water + 2-Methylmaleate | chloroplast | 4.2.1.35 | - | -
(2R,3S)-3-isopropylmalate:NAD+ oxidoreductase | NAD+ + H+, proton + (2R,3S)-3-Isopropylmalate => NADH + (2S)-2-Isopropyl-3-oxosuccinate | chloroplast | 1.1.1.85 | ATZin9_1G72140 | -
2-Oxo-4-methyl-3-carboxypentanoate decarboxylation | (2S)-2-Isopropyl-3-oxosuccinate => CO2, carbon dioxide + H+, proton + 4-Methyl-2-oxopentanoate | chloroplast | 1.1.1.85 | ATZin9_1G72140 | -
(R)-2,3-Dihydroxy-3-methylbutanoate:NADP+ oxidoreductase (isomerizing) | NADP+ + (R)-2,3-dihydroxy-3-methylbutanoate <=> NADPH + H+, proton + 3-Hydroxy-3-methyl-2-oxobutanoic acid | chloroplast | 1.1.1.86 | ATZin9_3G53670 | -
AL synthase | Pyruvate + ThPP, Thiamine pyrophosphate + H+, proton => CO2, carbon dioxide + 2-(alpha-Hydroxyethyl)thiamine diphosphate | chloroplast | 2.2.1.6, 1.2.4.1 | ATZin9_3G44090 | -
(R)-2,3-Dihydroxy-3-methylpentanoate hydro-lyase | (R)-2,3-Dihydroxy-3-methylpentanoate => H2O, water + (S)-3-Methyl-2-oxopentanoic acid | chloroplast | 4.2.1.9 | ATZin9_3G33060 | -

Genes: ATZin9_3G18890, ATZin9_3G45160, ATZin9_1G27040, ATZin9_1G65900, ATZin9_5G29640, ATZin9_5G29650, ATZin9_5G29660, ATZin9_1G72140, ATZin9_2G43210, ATZin9_4G21050, ATZin9_3G53670, ATZin9_3G33060, ATZin9_3G44090, At1g31180, At1g80560, At5g14200